One subsystem of AGORA2 Staphylococcus aureus M0252, a genome-scale metabolic model of Staphylococcus aureus M0252, version 2.01: 9 reactions and 14 genes.

1. Acetyl Coenzyme A C-Acetyltransferase, EC 2.3.1.9
   2 Acetyl-CoA <-> Acetoacetyl-CoA + CoA  (cytosol)
   Genes: (SY9_RS09925 or SY9_RS10525 or SY9_RS11590) or (SY9_RS11590 or SY9_RS10525)
   Rhea 21039; KEGG R00238; MetaNetX MNXR95194

2. anthranilate synthase, EC 4.1.3.27
   chorismate + L-glutamine -> anthranilate + L-glutamate + H+ + Pyruvate  (cytosol)
   Genes: 1157019.3.2261_1.peg or 1157019.3.2262_2.peg
   MetaNetX MNXR32743

3. anthranilate phosphoribosyltransferase, EC 2.4.2.18
   anthranilate + 5-Phospho-alpha-D-ribose 1-diphosphate -> Diphosphate + N-(5-Phospho-D-ribosyl)anthranilate  (cytosol)
   Genes: 1157019.3.2263_5.peg
   MetaNetX MNXR68365

4. phosphoribosylanthranilate isomerase, EC 5.3.1.24
   N-(5-Phospho-D-ribosyl)anthranilate <-> 1-(2-Carboxyphenylamino)-1-deoxy-D-ribulose 5-phosphate  (cytosol)
   Genes: 1157019.3.2265_6.peg
   MetaNetX MNXR4422

5. indole-3-glycerol-phosphate synthase, EC 4.1.1.48
   1-(2-Carboxyphenylamino)-1-deoxy-D-ribulose 5-phosphate + H+ -> C-(3-Indolyl)-glycerol 3-phosphate + CO2 + H2O  (cytosol)
   Genes: 1157019.3.2264_9.peg
   MetaNetX MNXR3091

6. tryptophan synthase (indoleglycerol phosphate), EC 4.2.1.20
   C-(3-Indolyl)-glycerol 3-phosphate + L-serine -> Glyceraldehyde 3-phosphate + H2O + L-tryptophan  (cytosol)
   Genes: 1157019.3.2266_11.peg or 1157019.3.2267_10.peg
   MetaNetX MNXR7565

7. (1S,2R)-1-C-(indol-3-yl)glycerol 3-phosphate, EC 4.2.1.20
   C-(3-Indolyl)-glycerol 3-phosphate <-> Glyceraldehyde 3-phosphate + Indole  (cytosol)
   Genes: SY9_RS15420 and SY9_RS15415
   MetaNetX MNXR9546

8. tryptophan synthase (indole), EC 4.2.1.122, 4.2.1.20
   Indole + L-serine -> H2O + L-tryptophan  (cytosol)
   Genes: SY9_RS15415 and SY9_RS15420

9. anthranilate synthase 2, EC 4.1.3.27
   chorismate + Ammonium -> anthranilate + H2O + H+ + Pyruvate  (cytosol)
   Genes: SY9_RS15395 and SY9_RS15390
   MetaNetX MNXR81688

Genes: SY9_RS09925, SY9_RS10525, SY9_RS11590, 1157019.3.2263_5.peg, 1157019.3.2261_1.peg, 1157019.3.2262_2.peg, SY9_RS15395, SY9_RS15390, 1157019.3.2264_9.peg, 1157019.3.2265_6.peg, 1157019.3.2266_11.peg, 1157019.3.2267_10.peg, SY9_RS15415, SY9_RS15420

Subsystem: Tryptophan metabolism